A KEGG organism pathway
Organism: Varanus komodoensis (Komodo dragon) (Eukaryotes > Animals > Reptiles > Squamata) (part 6 of 14)
Projected from a reference pathway through KEGG orthologs, so not all of it need apply to this organism.

Reaction sequence 91 (genes listed for only part of it):
6. 3alpha,7alpha,12alpha-Trihydroxy-5beta-cholestane <=> 3alpha,7alpha,12alpha,26-Tetrahydroxy-5beta-cholestane. 3alpha,7alpha,12alpha-Trihydroxy-5beta-cholestane + Oxygen + 2 H+ + 2 Reduced adrenal ferredoxin <=> 3alpha,7alpha,12alpha,26-Tetrahydroxy-5beta-cholestane + H2O + 2 Oxidized adrenal ferredoxin (R04807, EC 1.14.15.15). Catalysed by cholestanetriol 26-monooxygenase: 123027531.
7. 3alpha,7alpha,12alpha,26-Tetrahydroxy-5beta-cholestane <=> 3alpha,7alpha,12alpha-Trihydroxy-5beta-cholestan-26-al (R08759, EC 1.14.15.15). Catalysed by cholestanetriol 26-monooxygenase: 123027531.
8. 3alpha,7alpha,12alpha-Trihydroxy-5beta-cholestan-26-al <=> 3alpha,7alpha,12alpha-Trihydroxy-5beta-cholestanoate. 3alpha,7alpha,12alpha-Trihydroxy-5beta-cholestan-26-al + Oxygen + 2 H+ + 2 Reduced adrenal ferredoxin <=> 3alpha,7alpha,12alpha-Trihydroxy-5beta-cholestanoate + H2O + 2 Oxidized adrenal ferredoxin (R08761, EC 1.14.15.15). Catalysed by cholestanetriol 26-monooxygenase: 123027531.
9. 3alpha,7alpha,12alpha-Trihydroxy-5beta-cholestanoate <=> (25R)-3alpha,7alpha,12alpha-Trihydroxy-5beta-cholestan-26-oyl-CoA. Reaction R08733. No gene is listed for this step.
10. (25R)-3alpha,7alpha,12alpha-Trihydroxy-5beta-cholestan-26-oyl-CoA <=> (25S)-3alpha,7alpha,12alpha-Trihydroxy-5beta-cholestan-26-oyl-CoA (R08734, EC 5.1.99.4). Catalysed by alpha-methylacyl-CoA racemase: AMACR (123024167).
11. (25S)-3alpha,7alpha,12alpha-Trihydroxy-5beta-cholestan-26-oyl-CoA <=> (24E)-3alpha,7alpha,12alpha-Trihydroxy-5beta-cholest-24-enoyl-CoA. Reaction R08735 (ACOX2), as in step 1 of reaction sequence 22.
12. (24E)-3alpha,7alpha,12alpha-Trihydroxy-5beta-cholest-24-enoyl-CoA <=> (24R,25R)-3alpha,7alpha,12alpha,24-Tetrahydroxy-5beta-cholestanoyl-CoA. Reaction R04813 (HSD17B4), as in step 2 of reaction sequence 22.
13. (24R,25R)-3alpha,7alpha,12alpha,24-Tetrahydroxy-5beta-cholestanoyl-CoA <=> 3alpha,7alpha,12alpha-Trihydroxy-5beta-24-oxocholestanoyl-CoA. Reaction R04812 (HSD17B4), as in step 3 of reaction sequence 22.
14. 3alpha,7alpha,12alpha-Trihydroxy-5beta-24-oxocholestanoyl-CoA <=> Choloyl-CoA. Reaction R03719 (SCP2), as in step 4 of reaction sequence 22.
15. Choloyl-CoA <=> Cholic acid. Choloyl-CoA + H2O <=> Cholic acid + CoA (R07296, EC 3.1.2.27). Catalysed by bile acid-CoA:amino acid N-acyltransferase: 123021162, 123021248.
16. From the product of step 2: 7alpha-Hydroxycholest-4-en-3-one <=> 7alpha-Hydroxy-5beta-cholestan-3-one. 7alpha-Hydroxy-5beta-cholestan-3-one + NADP+ <=> 7alpha-Hydroxycholest-4-en-3-one + NADPH + H+ (R04817, EC 1.3.1.3). Catalysed by 3-oxo-5-beta-steroid 4-dehydrogenase: AKR1D1.
17. 7alpha-Hydroxy-5beta-cholestan-3-one <=> 3alpha,7alpha-Dihydroxy-5beta-cholestane. Reaction R04818 or R04819. No gene is listed for this step.
18. 3alpha,7alpha-Dihydroxy-5beta-cholestane <=> 3alpha,7alpha,26-Trihydroxy-5beta-cholestane. 3alpha,7alpha-Dihydroxy-5beta-cholestane + Oxygen + 2 H+ + 2 Reduced adrenal ferredoxin <=> 3alpha,7alpha,26-Trihydroxy-5beta-cholestane + H2O + 2 Oxidized adrenal ferredoxin (R04806, EC 1.14.15.15). Catalysed by cholestanetriol 26-monooxygenase: 123027531.
19. 3alpha,7alpha,26-Trihydroxy-5beta-cholestane <=> 3alpha,7alpha-Dihydroxy-5beta-cholestan-26-al (R08758, EC 1.14.15.15). Catalysed by cholestanetriol 26-monooxygenase: 123027531.
20. 3alpha,7alpha-Dihydroxy-5beta-cholestan-26-al <=> 3alpha,7alpha-Dihydroxy-5beta-cholestanate. 3alpha,7alpha-Dihydroxy-5beta-cholestan-26-al + Oxygen + 2 H+ + 2 Reduced adrenal ferredoxin <=> 3alpha,7alpha-Dihydroxy-5beta-cholestanate + H2O + 2 Oxidized adrenal ferredoxin (R08760, EC 1.14.15.15). Catalysed by cholestanetriol 26-monooxygenase: 123027531.
21. 3alpha,7alpha-Dihydroxy-5beta-cholestanate <=> (25R)-3alpha,7alpha-Dihydroxy-5beta-cholestanoyl-CoA. Reaction R08738. No gene is listed for this step.
22. (25R)-3alpha,7alpha-Dihydroxy-5beta-cholestanoyl-CoA <=> (25S)-3alpha,7alpha-Dihydroxy-5beta-cholestanoyl-CoA (R08739, EC 5.1.99.4). Catalysed by alpha-methylacyl-CoA racemase: AMACR.
23. (25S)-3alpha,7alpha-Dihydroxy-5beta-cholestanoyl-CoA <=> (24E)-3alpha,7alpha-Dihydroxy-5beta-cholest-24-enoyl-CoA. Reaction R08740 (ACOX2), as in step 5 of reaction sequence 22.
24. (24E)-3alpha,7alpha-Dihydroxy-5beta-cholest-24-enoyl-CoA <=> (24R,25R)-3alpha,7alpha,24-Trihydroxy-5beta-cholestanoyl-CoA. Reaction R04809 (HSD17B4), as in step 6 of reaction sequence 22.
25. (24R,25R)-3alpha,7alpha,24-Trihydroxy-5beta-cholestanoyl-CoA <=> 3alpha,7alpha-Dihydroxy-5beta-24-oxocholestanoyl-CoA. Reaction R04810 (HSD17B4), as in step 7 of reaction sequence 22.
26. 3alpha,7alpha-Dihydroxy-5beta-24-oxocholestanoyl-CoA <=> Chenodeoxycholoyl-CoA. Reaction R04811 (SCP2), as in step 8 of reaction sequence 22.
27. Chenodeoxycholoyl-CoA <=> Chenodeoxycholate. Chenodeoxycholate + CoA <=> Chenodeoxycholoyl-CoA + H2O (R03974, EC 3.1.2.27). Catalysed by bile acid-CoA:amino acid N-acyltransferase: 123021162, 123021248.

Reaction sequence 92:
1. 1-Phosphatidyl-D-myo-inositol <=> (GlcNAc)1 (Ino-P)1. UDP-N-acetyl-D-glucosamine + 1-Phosphatidyl-D-myo-inositol <=> UDP + G00143 (R05916, EC 2.4.1.198). Catalysed by phosphatidylinositol N-acetylglucosaminyltransferase subunit A: PIGA (123035504); phosphatidylinositol N-acetylglucosaminyltransferase subunit H: PIGH (123026889); phosphatidylinositol N-acetylglucosaminyltransferase subunit C: PIGC (123028013); phosphatidylinositol N-acetylglucosaminyltransferase subunit Q: PIGQ (123024967); phosphatidylinositol N-acetylglucosaminyltransferase subunit P: PIGP (123029338); dolichol phosphate-mannose biosynthesis regulatory protein: DPM2 (123028366).
2. (GlcNAc)1 (Ino-P)1 <=> (GlcN)1 (Ino-P)1. G00143 + H2O <=> G00144 + Acetate (R05917, EC 3.5.1.89). Catalysed by N-acetylglucosaminylphosphatidylinositol deacetylase: PIGL (123023580).
3. (GlcN)1 (Ino-P)1 <=> (GlcN)1 (Ino(acyl)-P)1. G00144 + Palmitoyl-CoA <=> G00145 + CoA (R05918, EC 2.3.-.-). Catalysed by glucosaminylphosphatidylinositol acyltransferase: PIGW (123023359).
4. (GlcN)1 (Ino(acyl)-P)1 <=> (GlcN)1 (Ino(acyl)-P)1 (Man)1. Dolichyl phosphate D-mannose + G00145 <=> Dolichyl phosphate + G00146 (R05919, EC 2.4.1.-). Catalysed by GPI mannosyltransferase 1 subunit M: PIGM (123018003); GPI mannosyltransferase 1 subunit X: PIGX (123024865).
5. (GlcN)1 (Ino(acyl)-P)1 (Man)1 <=> (GlcN)1 (Ino(acyl)-P)1 (Man)2. G00146 + Dolichyl phosphate D-mannose <=> G13128 + Dolichyl phosphate (R12350, EC 2.4.1.-). Catalysed by GPI mannosyltransferase 2: PIGV (123026107).
6. (GlcN)1 (Ino(acyl)-P)1 (Man)2 <=> (GlcN)1 (Ino(acyl)-P)1 (Man)2 (EtN)1 (P)1. G13128 + Phosphatidylethanolamine <=> G00148 + 1,2-Diacyl-sn-glycerol (R12351, EC 2.7.-.-). Catalysed by GPI ethanolamine phosphate transferase 1: PIGN (123021576).
7. (GlcN)1 (Ino(acyl)-P)1 (Man)2 (EtN)1 (P)1 <=> (GlcN)1 (Ino(acyl)-P)1 (Man)3 (EtN)1 (P)1. Dolichyl phosphate D-mannose + G00148 <=> Dolichyl phosphate + G00149 (R05922, EC 2.4.1.-). Catalysed by GPI mannosyltransferase 3: PIGB (123027638).
8. (GlcN)1 (Ino(acyl)-P)1 (Man)3 (EtN)1 (P)1 <=> (GlcN)1 (Ino(acyl)-P)1 (Man)3 (EtN)2 (P)2. Phosphatidylethanolamine + G00149 <=> 1,2-Diacyl-sn-glycerol + G13044 (R08107, EC 2.7.-.-). Catalysed by GPI ethanolamine phosphate transferase 2/3 subunit F: PIGF (123022676); GPI ethanolamine phosphate transferase 3 subunit O: PIGO (123030185).
9. (GlcN)1 (Ino(acyl)-P)1 (Man)3 (EtN)2 (P)2 <=> (GlcN)1 (Ino(acyl)-P)1 (Man)3 (EtN)3 (P)3. Phosphatidylethanolamine + G13044 <=> 1,2-Diacyl-sn-glycerol + G13152 (R12702, EC 2.7.-.-). Catalysed by GPI ethanolamine phosphate transferase 2/3 subunit F: PIGF; ethanolamine phosphate transferase 2 subunit G: PIGG (123030205).

Reaction sequence 93 (genes listed for only part of it):
1. D-Ribulose 1,5-bisphosphate <=> 2-Phosphoglycolate + 3-Phospho-D-glycerate. Reaction R03140. No gene is listed for this step.
2. 2-Phosphoglycolate <=> Glycolate. 2-Phosphoglycolate + H2O <=> Glycolate + Orthophosphate (R01334, EC 3.1.3.18). Catalysed by phosphoglycolate phosphatase: PGP (123034892).
3. Glycolate + Oxygen <=> Glyoxylate + Hydrogen peroxide (R00475, EC 1.1.3.15). Catalysed by (S)-2-hydroxy-acid oxidase: HAO2 (123033214), HAO1 (123035825).
4. Hydrogen peroxide => Oxygen. 2 Hydrogen peroxide <=> Oxygen + 2 H2O (R00009, EC 1.11.1.6). Catalysed by catalase: CAT (123026414).
5. From the product of step 3: Glyoxylate + L-Glutamate <=> 2-Oxoglutarate + Glycine. Glycine + 2-Oxoglutarate <=> Glyoxylate + L-Glutamate (R00372, EC 2.6.1.44). Catalysed by alanine-glyoxylate transaminase / (R)-3-amino-2-methylpropionate-pyruvate transaminase: AGXT2 (123024135); alanine-glyoxylate transaminase / serine-glyoxylate transaminase / serine-pyruvate transaminase: AGXT (123025866).
* Alternative to step 5: Glyoxylate <=> Glycine. L-Alanine + Glyoxylate <=> Pyruvate + Glycine (R00369, EC 2.6.1.44). Catalysed by alanine-glyoxylate transaminase / (R)-3-amino-2-methylpropionate-pyruvate transaminase: AGXT2; alanine-glyoxylate transaminase / serine-glyoxylate transaminase / serine-pyruvate transaminase: AGXT.
6. Glycine <=> L-Serine. Reaction R00945 (SHMT1, SHMT2), as in step 1 of reaction sequence 40.
7. L-Serine + Glyoxylate <=> Hydroxypyruvate + Glycine (R00588, EC 2.6.1.45). Catalysed by alanine-glyoxylate transaminase / serine-glyoxylate transaminase / serine-pyruvate transaminase: AGXT.
8. Hydroxypyruvate <=> D-Glycerate. D-Glycerate + NAD+ <=> Hydroxypyruvate + NADH + H+ (R01388, EC 1.1.1.81). Catalysed by glyoxylate/hydroxypyruvate reductase: GRHPR (123028091). Alternatively: D-Glycerate + NADP+ <=> Hydroxypyruvate + NADPH + H+ (R01392, EC 1.1.1.79, 1.1.1.81). Catalysed by glyoxylate/hydroxypyruvate reductase: GRHPR.
9. D-Glycerate <=> 3-Phospho-D-glycerate. Reaction R01514. No gene is listed for this step.
10. From the product of step 7: Glycine <=> Ammonia. Reaction R01221 (GLDC, DLD, AMT, GCSH), as in step 4 of reaction sequence 55.

Reaction sequence 94 (genes listed for only part of it):
1. GTP <=> Formamidopyrimidine nucleoside triphosphate. Reaction R00428 (123022871, GCH1), as in step 1 of reaction sequence 32.
2. Formamidopyrimidine nucleoside triphosphate <=> 2,5-Diaminopyrimidine nucleoside triphosphate. Reaction R05046 (123022871, GCH1), as in step 2 of reaction sequence 32.
3. 2,5-Diaminopyrimidine nucleoside triphosphate <=> 2,5-Diamino-6-(5'-triphosphoryl-3',4'-trihydroxy-2'-oxopentyl)-amino-4-oxopyrimidine. Reaction R05048 (123022871, GCH1), as in step 3 of reaction sequence 32.
4. 2,5-Diamino-6-(5'-triphosphoryl-3',4'-trihydroxy-2'-oxopentyl)-amino-4-oxopyrimidine <=> 7,8-Dihydroneopterin 3'-triphosphate. Reaction R04639 (123022871, GCH1), as in step 4 of reaction sequence 32.
5. 7,8-Dihydroneopterin 3'-triphosphate <=> Dihydroneopterin phosphate. Reaction R04638. No gene is listed for this step.
6. Dihydroneopterin phosphate <=> 7,8-Dihydroneopterin. Reaction R04621. No gene is listed for this step.
* Alternative to steps 5-6: 7,8-Dihydroneopterin 3'-triphosphate <=> 7,8-Dihydroneopterin. 7,8-Dihydroneopterin 3'-triphosphate + 3 H2O <=> 7,8-Dihydroneopterin + 3 Orthophosphate (R04620, EC 3.1.3.1). Catalysed by alkaline phosphatase: ALPL (123018828), 123019518, 123019519.
7. 7,8-Dihydroneopterin <=> 6-(Hydroxymethyl)-7,8-dihydropterin. Reaction R03504. No gene is listed for this step.
8. 6-(Hydroxymethyl)-7,8-dihydropterin <=> 6-Hydroxymethyl-7,8-dihydropterin diphosphate. Reaction R03503. No gene is listed for this step.
9. From the product of step 7: 6-(Hydroxymethyl)-7,8-dihydropterin <=> Dihydropteroate. Reaction R03066. No gene is listed for this step.
10. From the product of step 8: 6-Hydroxymethyl-7,8-dihydropterin diphosphate <=> Dihydropteroate. Reaction R03067. No gene is listed for this step.
11. Dihydropteroate <=> Dihydrofolate. ATP + Dihydropteroate + L-Glutamate <=> ADP + Orthophosphate + Dihydrofolate (R02237, EC 6.3.2.17). Catalysed by folylpolyglutamate synthase: FPGS (123028311).
12. Dihydrofolate <=> Tetrahydrofolate. Tetrahydrofolate + NAD+ <=> Dihydrofolate + NADH + H+ (R00936, EC 1.5.1.3). Catalysed by dihydrofolate reductase: DHFR (123031657). Alternatively: Tetrahydrofolate + NADP+ <=> Dihydrofolate + NADPH + H+ (R00939, EC 1.5.1.3). Catalysed by dihydrofolate reductase: DHFR.

Reaction sequence 95 (genes listed for only part of it):
1. Pregnenolone <=> 17alpha-Hydroxypregnenolone. Reaction R03783 (123024050), as in step 1 of reaction sequence 29.
2. 17alpha-Hydroxypregnenolone <=> 17alpha-Hydroxyprogesterone. 17alpha-Hydroxypregnenolone + NAD+ <=> 17alpha-Hydroxyprogesterone + NADH + H+ (R03327, EC 1.1.1.145, 5.3.3.1). Catalysed by 3beta-hydroxy-Delta5-steroid dehydrogenase / steroid Delta-isomerase: 123033249.
3. 17alpha-Hydroxyprogesterone <=> 5alpha-Pregnan-17alpha-ol-3,20-dione. 5alpha-Pregnan-17alpha-ol-3,20-dione + NADP+ <=> 17alpha-Hydroxyprogesterone + NADPH + H+ (R13215, EC 1.3.1.22). Catalysed by 3-oxo-5-alpha-steroid 4-dehydrogenase 1: SRD5A1.
4. 5alpha-Pregnan-17alpha-ol-3,20-dione <=> 5alpha-Pregnane-3alpha,17alpha-diol-20-one. Reaction R13216 or R13217. No gene is listed for this step.
5. 5alpha-Pregnane-3alpha,17alpha-diol-20-one <=> Androsterone. 5alpha-Pregnane-3alpha,17alpha-diol-20-one + [Reduced NADPH---hemoprotein reductase] + Oxygen <=> Androsterone + Acetate + [Oxidized NADPH---hemoprotein reductase] + H2O (R13218, EC 1.14.14.32). Catalysed by steroid 17alpha-monooxygenase / 17alpha-hydroxyprogesterone deacetylase: 123024050.
6. Androsterone <=> Androstan-3alpha,17beta-diol. Androstan-3alpha,17beta-diol + NAD+ <=> Androsterone + NADH + H+ (R13039, EC 1.1.1.-). Catalysed by hydroxysteroid 17beta dehydrogenase 11: 123022788, 123022836. Alternatively: Androsterone + NADPH + H+ <=> Androstan-3alpha,17beta-diol + NADP+ (R13219, EC 1.1.1.64). Catalysed by testosterone 17beta-dehydrogenase (NADP+): HSD17B3.
7. Androstan-3alpha,17beta-diol <=> Dihydrotestosterone. Androstan-3alpha,17beta-diol + NAD+ <=> Dihydrotestosterone + NADH + H+ (R04330, EC 1.1.1.-). Catalysed by 11-cis-retinol dehydrogenase / 3alpha-hydroxysteroid dehydrogenase: RDH5 (123033167); retinol dehydrogenase / 3alpha-hydroxysteroid dehydrogenase: DHRS9 (123017066).

Reaction sequence 96:
1. L-Glutamine <=> Carbamoyl phosphate. 2 ATP + L-Glutamine + HCO3- + H2O <=> 2 ADP + Orthophosphate + L-Glutamate + Carbamoyl phosphate (R00575, EC 6.3.5.5). Catalysed by carbamoyl-phosphate synthase / aspartate carbamoyltransferase / dihydroorotase: CAD (123018738).
2. Carbamoyl phosphate <=> N-Carbamoyl-L-aspartate. Carbamoyl phosphate + L-Aspartate <=> Orthophosphate + N-Carbamoyl-L-aspartate (R01397, EC 2.1.3.2). Catalysed by carbamoyl-phosphate synthase / aspartate carbamoyltransferase / dihydroorotase: CAD.
3. N-Carbamoyl-L-aspartate <=> (S)-Dihydroorotate. (S)-Dihydroorotate + H2O <=> N-Carbamoyl-L-aspartate (R01993, EC 3.5.2.3). Catalysed by carbamoyl-phosphate synthase / aspartate carbamoyltransferase / dihydroorotase: CAD.
4. (S)-Dihydroorotate <=> Orotate. (S)-Dihydroorotate + Quinone <=> Orotate + Hydroquinone (R01868, EC 1.3.5.2). Catalysed by dihydroorotate dehydrogenase: DHODH (123022313).
5. Orotate + 5-Phospho-alpha-D-ribose 1-diphosphate <=> Orotidine 5'-phosphate. Orotidine 5'-phosphate + Diphosphate <=> Orotate + 5-Phospho-alpha-D-ribose 1-diphosphate (R01870, EC 2.4.2.10). Catalysed by uridine monophosphate synthetase: UMPS (123027507).
6. Orotidine 5'-phosphate <=> UMP. Orotidine 5'-phosphate <=> UMP + CO2 (R00965, EC 4.1.1.23). Catalysed by uridine monophosphate synthetase: UMPS.

Reaction sequence 97 (genes listed for only part of it):
1. Propanoyl-CoA <=> Propenoyl-CoA. Electron-transferring flavoprotein + Propanoyl-CoA <=> Reduced electron-transferring flavoprotein + Propenoyl-CoA (R04432, EC 1.3.8.1). Catalysed by butyryl-CoA dehydrogenase: ACADS. Alternatively: Propanoyl-CoA + Oxygen <=> Propenoyl-CoA + Hydrogen peroxide (R12356, EC 1.3.3.6). Catalysed by acyl-CoA oxidase: ACOX3, ACOX1.
2. Propenoyl-CoA <=> 3-Hydroxypropionyl-CoA. 3-Hydroxypropionyl-CoA <=> Propenoyl-CoA + H2O (R03045, EC 4.2.1.17). Catalysed by enoyl-CoA hydratase: ECHS1; enoyl-CoA hydratase / 3-hydroxyacyl-CoA dehydrogenase / 3,2-trans-enoyl-CoA isomerase: EHHADH; enoyl-CoA hydratase / long-chain 3-hydroxyacyl-CoA dehydrogenase: HADHA.
3. 3-Hydroxypropionyl-CoA <=> 3-Hydroxypropanoate. 3-Hydroxypropanoate + CoA <=> 3-Hydroxypropionyl-CoA + H2O (R03158, EC 3.1.2.4). Catalysed by 3-hydroxyisobutyryl-CoA hydrolase: HIBCH (123021833).
4. 3-Hydroxypropanoate <=> 3-Oxopropanoate. Reaction R01608. No gene is listed for this step.
5. 3-Oxopropanoate <=> Acetyl-CoA. 3-Oxopropanoate + CoA + NAD+ <=> Acetyl-CoA + CO2 + NADH + H+ (R00705, EC 1.2.1.18, 1.2.1.27). Catalysed by malonate-semialdehyde dehydrogenase (acetylating) / methylmalonate-semialdehyde dehydrogenase: ALDH6A1 (123026855). Alternatively: 3-Oxopropanoate + CoA + NADP+ <=> Acetyl-CoA + CO2 + NADPH + H+ (R00706, EC 1.2.1.18). Catalysed by malonate-semialdehyde dehydrogenase (acetylating) / methylmalonate-semialdehyde dehydrogenase: ALDH6A1.

Reaction sequence 98 (genes listed for only part of it):
1. L-Glutamyl-tRNA(Glu) <=> (S)-4-Amino-5-oxopentanoate. Reaction R04109. No gene is listed for this step.
2. (S)-4-Amino-5-oxopentanoate <=> 5-Aminolevulinate. Reaction R02272. No gene is listed for this step.
3. 5-Aminolevulinate <=> Porphobilinogen. Reaction R00036 (ALAD), as in step 2 of reaction sequence 21.
4. Porphobilinogen <=> Hydroxymethylbilane. Reaction R00084 (HMBS), as in step 3 of reaction sequence 21.
5. Hydroxymethylbilane <=> Uroporphyrinogen III. Reaction R03165 (UROS), as in step 4 of reaction sequence 21.
6. Uroporphyrinogen III <=> Coproporphyrinogen III. Reaction R03197 (UROD), as in step 5 of reaction sequence 21.
7. Coproporphyrinogen III <=> Coproporphyrin III. Coproporphyrinogen III + 3 Oxygen <=> Coproporphyrin III + 3 Hydrogen peroxide (R04178, EC 1.3.3.15). Catalysed by protoporphyrinogen/coproporphyrinogen III oxidase: PPOX.
8. Coproporphyrin III <=> Fe-coproporphyrin III. Fe-coproporphyrin III + 2 H+ <=> Coproporphyrin III + Fe2+ (R11329, EC 4.99.1.9). Catalysed by protoporphyrin/coproporphyrin ferrochelatase: FECH.
9. Fe-coproporphyrin III <=> Heme. Reaction R11522. No gene is listed for this step.

Reaction sequence 99 (genes listed for only part of it):
1. [Protein]-L-serine + UDP-N-acetyl-D-galactosamine <=> Tn antigen. UDP-N-acetyl-D-galactosamine + [Protein]-L-serine <=> UDP + Tn antigen (R05907, EC 2.4.1.41). Catalysed by polypeptide N-acetylgalactosaminyltransferase: GALNT13 (123017032), GALNT3 (123017037), GALNT8 (123017107), GALNT5 (123017139), 123017891, GALNT2 (123018496), GALNT11 (123020650), GALNT18 (123021104), GALNT17 (123023538), GALNT7 (123023705), GALNTL6 (123023793), GALNT16 (123026309), GALNT14 (123026914), GALNT9 (123028669), GALNT12 (123029639), GALNT6 (123029916), GALNT15 (123033867), GALNT10 (123033955), GALNT1 (123034776).
2. Tn antigen <=> Thomsen-Friedenreich antigen. UDP-D-galactose + Tn antigen <=> UDP + Thomsen-Friedenreich antigen (R05908, EC 2.4.1.122). Catalysed by glycoprotein-N-acetylgalactosamine 3-beta-galactosyltransferase: C1GALT1 (123022727), 123029802; C1GALT1-specific chaperone 1: C1GALT1C1 (123021945).
3. Thomsen-Friedenreich antigen <=> (Gal)1 (GalNAc)1 (GlcNAc)1 (Ser/Thr)1. UDP-N-acetyl-D-glucosamine + Thomsen-Friedenreich antigen <=> UDP + G00025 (R05912, EC 2.4.1.102). Catalysed by beta-1,3-galactosyl-O-glycosyl-glycoprotein beta-1,6-N-acetylglucosaminyltransferase: GCNT1 (123031433); N-acetylglucosaminyltransferase 3, mucin type: GCNT3 (123027772); beta-1,6-N-acetylglucosaminyltransferase 4: GCNT4 (123031490).
4. From the product of step 1: Tn antigen <=> (GalNAc)1 (GlcNAc)1 (Ser/Thr)1. Reaction R05909. No gene is listed for this step.
5. (GalNAc)1 (GlcNAc)1 (Ser/Thr)1 <=> (GalNAc)1 (GlcNAc)2 (Ser/Thr)1. UDP-N-acetyl-D-glucosamine + G00028 <=> UDP + G00029 (R05915, EC 2.4.1.148). Catalysed by N-acetylglucosaminyltransferase 3, mucin type: GCNT3.
6. From the product of step 1: Tn antigen <=> (GalNAc)1 (GlcNAc)1 (Ser/Thr)1. UDP-N-acetyl-D-glucosamine + Tn antigen <=> UDP + G00031 (R05910, EC 2.4.1.102). Catalysed by beta-1,3-galactosyl-O-glycosyl-glycoprotein beta-1,6-N-acetylglucosaminyltransferase: GCNT1.

Reaction sequence 100 (genes listed for only part of it):
1. L-Aspartate <=> Iminoaspartate. L-Aspartate + NAD+ <=> Iminoaspartate + NADH + H+ (R07410, EC 1.4.1.21). Catalysed by aspartate dehydrogenase: ASPDH (123030592). Alternatively: L-Aspartate + NADP+ <=> Iminoaspartate + NADPH + H+ (R07407, EC 1.4.1.21). Catalysed by aspartate dehydrogenase: ASPDH.
2. Iminoaspartate <=> Quinolinate. Reaction R04292. No gene is listed for this step.
3. Quinolinate <=> Nicotinate D-ribonucleotide. Reaction R03348 (QPRT), as in step 7 of reaction sequence 23.
4. Nicotinate D-ribonucleotide <=> Deamino-NAD+. Reaction R03005 (NMNAT3, NMNAT2, NMNAT1), as in step 8 of reaction sequence 23.
5. Deamino-NAD+ <=> NAD+. Reaction R00257 (NADSYN1), as in step 9 of reaction sequence 23.

Reaction sequence 101 (genes listed for only part of it):
1. Xanthine <=> Urate. Reaction R02103 (XDH), as in step 7 of reaction sequence 16. Alternatively: Reaction R02107 (XDH), as in step 7 of reaction sequence 16.
2. Urate <=> 5-Hydroxyisourate. Urate + Oxygen + H2O <=> 5-Hydroxyisourate + Hydrogen peroxide (R02106, EC 1.7.3.3). Catalysed by urate oxidase: 123024487.
3. 5-Hydroxyisourate <=> 5-Hydroxy-2-oxo-4-ureido-2,5-dihydro-1H-imidazole-5-carboxylate. Reaction R06601. No gene is listed for this step.
4. 5-Hydroxy-2-oxo-4-ureido-2,5-dihydro-1H-imidazole-5-carboxylate <=> (S)-Allantoin. Reaction R06604. No gene is listed for this step.
5. (S)-Allantoin <=> Allantoate. (S)-Allantoin + H2O <=> Allantoate (R02425, EC 3.5.2.5). Catalysed by allantoinase: 123033366.
6. Allantoate <=> Urea. Allantoate + H2O <=> (S)-Ureidoglycolate + Urea (R02422, EC 3.5.3.4). Catalysed by allantoicase: ALLC (123017696).

Reaction sequence 102 (genes listed for only part of it):
1. Betaine <=> N,N-Dimethylglycine. Reaction R13016. No gene is listed for this step.
2. N,N-Dimethylglycine <=> Sarcosine. Reaction R01565 (DMGDH), as in step 2 of reaction sequence 79.
3. Sarcosine <=> Glycine. Sarcosine + H2O + Oxygen <=> Glycine + Formaldehyde + Hydrogen peroxide (R00610, EC 1.5.3.1). Catalysed by sarcosine oxidase / L-pipecolate oxidase: PIPOX (123023685).
4. Glycine <=> L-Serine. Reaction R00945 (SHMT1, SHMT2), as in step 1 of reaction sequence 40.
5. L-Serine <=> Pyruvate. L-Serine <=> Pyruvate + Ammonia (R00220, EC 4.3.1.17, 4.3.1.19). Catalysed by threonine dehydratase: 123018332; L-serine/L-threonine ammonia-lyase: SDSL (123032770), SDS (123032771).

Reaction sequence 103 (genes listed for only part of it):
1. Octanoyl-[acp] <=> [Lipoyl-carrier protein E2]-N6-octanoyl-L-lysine. Octanoyl-[acp] + Lipoyl-carrier protein E2 <=> [Lipoyl-carrier protein E2]-N6-octanoyl-L-lysine + Acyl-carrier protein (R12427, EC 2.3.1.181). Catalysed by lipoyltransferase 1: LIPT1 (123025138).
2. [Lipoyl-carrier protein E2]-N6-octanoyl-L-lysine <=> Enzyme N6-(dihydrolipoyl)lysine. [Lipoyl-carrier protein E2]-N6-octanoyl-L-lysine + [Fe-S] cluster scaffold protein carrying a [4Fe-4S]2+ cluster + 2 S-Adenosyl-L-methionine + 2 Reduced [2Fe-2S] ferredoxin + 8 H+ <=> Enzyme N6-(dihydrolipoyl)lysine + [Fe-S] cluster scaffold protein + 2 Hydrogen sulfide + 4 Fe2+ + 2 L-Methionine + 2 5'-Deoxyadenosine + 2 Oxidized [2Fe-2S] ferredoxin (R12423, EC 2.8.1.8). Catalysed by lipoyl synthase: LIAS (123017231).
3. From the substrate of step 1: Octanoyl-[acp] <=> [Glycine cleavage system H]-N6-octanoyl-L-lysine. Reaction R12428. No gene is listed for this step.
4. [Glycine cleavage system H]-N6-octanoyl-L-lysine <=> Dihydrolipoylprotein. [Glycine cleavage system H]-N6-octanoyl-L-lysine + [Fe-S] cluster scaffold protein carrying a [4Fe-4S]2+ cluster + 2 S-Adenosyl-L-methionine + 2 Reduced [2Fe-2S] ferredoxin + 8 H+ <=> Dihydrolipoylprotein + [Fe-S] cluster scaffold protein + 2 Hydrogen sulfide + 4 Fe2+ + 2 L-Methionine + 2 5'-Deoxyadenosine + 2 Oxidized [2Fe-2S] ferredoxin (R12424, EC 2.8.1.8). Catalysed by lipoyl synthase: LIAS.

Reaction sequence 104 (genes listed for only part of it):
1. Progesterone <=> 11-Deoxycorticosterone. Progesterone + [Reduced NADPH---hemoprotein reductase] + Oxygen <=> 11-Deoxycorticosterone + [Oxidized NADPH---hemoprotein reductase] + H2O (R02213, EC 1.14.14.16). Catalysed by steroid 21-monooxygenase: 123017801.
2. 11-Deoxycorticosterone <=> Corticosterone. 11-Deoxycorticosterone + 2 Reduced ferredoxin + Oxygen + 2 H+ <=> Corticosterone + 2 Oxidized ferredoxin + H2O (R03851, EC 1.14.15.4). Catalysed by steroid 11beta-monooxygenase: 123035256.
3. Corticosterone <=> 18-Hydroxycorticosterone. Reaction R03262. No gene is listed for this step.
4. 18-Hydroxycorticosterone <=> Aldosterone. Reaction R03263. No gene is listed for this step.

Reaction sequence 105 (genes listed for only part of it):
1. 3-Phospho-D-glycerate <=> 3-Phosphonooxypyruvate. Reaction R01513. No gene is listed for this step.
2. 3-Phosphonooxypyruvate <=> O-Phospho-L-serine. O-Phospho-L-serine + 2-Oxoglutarate <=> 3-Phosphonooxypyruvate + L-Glutamate (R04173, EC 2.6.1.52). Catalysed by phosphoserine aminotransferase: PSAT1 (123031649).
3. O-Phospho-L-serine <=> L-Serine. O-Phospho-L-serine + H2O <=> L-Serine + Orthophosphate (R00582, EC 3.1.3.3). Catalysed by phosphoserine phosphatase: PSPH (123036674).

Reaction sequence 106 (genes listed for only part of it):
1. Cholic acid <=> Choloyl-CoA. Reaction R02794. No gene is listed for this step.
2. Choloyl-CoA <=> Taurocholate. Choloyl-CoA + Taurine <=> CoA + Taurocholate (R03720, EC 2.3.1.65). Catalysed by bile acid-CoA:amino acid N-acyltransferase: 123021162, 123021248.
3. From the product of step 1: Choloyl-CoA <=> Glycocholate. Choloyl-CoA + Glycine <=> CoA + Glycocholate (R03718, EC 2.3.1.65). Catalysed by bile acid-CoA:amino acid N-acyltransferase: 123021162, 123021248.

Reaction sequence 107 (genes listed for only part of it):
1. Phosphatidate <=> CDP-diacylglycerol. CTP + Phosphatidate <=> Diphosphate + CDP-diacylglycerol (R01799, EC 2.7.7.41). Catalysed by phosphatidate cytidylyltransferase: CDS2 (123016786), CDS1 (123023171).
2. CDP-diacylglycerol <=> Phosphatidylserine. Reaction R01800. No gene is listed for this step.
3. Phosphatidylserine <=> Phosphatidylethanolamine. Phosphatidylserine <=> Phosphatidylethanolamine + CO2 (R02055, EC 4.1.1.65). Catalysed by phosphatidylserine decarboxylase: PISD (123030455).

Further reactions:
* Obtusifoliol <=> 4alpha-Methyl-5alpha-ergosta-8,14,24(28)-trien-3beta-ol. Obtusifoliol + 3 [Reduced NADPH---hemoprotein reductase] + 3 Oxygen <=> 4alpha-Methyl-5alpha-ergosta-8,14,24(28)-trien-3beta-ol + Formate + 3 [Oxidized NADPH---hemoprotein reductase] + 4 H2O (R05731, EC 1.14.14.154). Catalysed by sterol 14alpha-demethylase: 123020883.
* 4alpha-Methyl-5alpha-ergosta-8,14,24(28)-trien-3beta-ol <=> 4alpha-Methylfecosterol. 4alpha-Methyl-5alpha-ergosta-8,14,24(28)-trien-3beta-ol + NADPH + H+ <=> 4alpha-Methylfecosterol + NADP+ (R07483, EC 1.3.1.70). Catalysed by Delta14-sterol reductase: TM7SF2.
* 4alpha-Methylfecosterol <=> 24-Methylenelophenol (R07484, EC 5.3.3.5). Catalysed by cholestenol Delta-isomerase: EBP.
* Delta7-Avenasterol <=> 5-Dehydroavenasterol. Delta7-Avenasterol + 2 Ferrocytochrome b5 + Oxygen + 2 H+ <=> 5-Dehydroavenasterol + 2 Ferricytochrome b5 + 2 H2O (R07486, EC 1.14.19.20). Catalysed by Delta7-sterol 5-desaturase: SC5D.
* 5-Dehydroavenasterol <=> Isofucosterol (R07487, EC 1.3.1.21). Catalysed by 7-dehydrocholesterol reductase: DHCR7.
* Isofucosterol <=> beta-Sitosterol. Isofucosterol + NADPH + H+ <=> beta-Sitosterol + NADP+ (R07488, EC 1.3.1.-). Catalysed by Delta24-sterol reductase: DHCR24.
* Episterol <=> 5-Dehydroepisterol. Episterol + 2 Ferrocytochrome b5 + Oxygen + 2 H+ <=> 5-Dehydroepisterol + 2 Ferricytochrome b5 + 2 H2O (R07491, EC 1.14.19.20). Catalysed by Delta7-sterol 5-desaturase: SC5D.
* 5-Dehydroepisterol <=> 24-Methylenecholesterol (R07492, EC 1.3.1.21). Catalysed by 7-dehydrocholesterol reductase: DHCR7.
* 24-Methylenecholesterol <=> Campesterol. 24-Methylenecholesterol + NADPH + H+ <=> Campesterol + NADP+ (R07493, EC 1.3.1.-). Catalysed by Delta24-sterol reductase: DHCR24.
* (3S)-Citramalyl-CoA <=> Acetyl-CoA + Pyruvate (R00237, EC 4.1.3.25). Catalysed by (S)-citramalyl-CoA lyase: CLYBL (123022652).
* OPC8-CoA <=> trans-2-Enoyl-OPC8-CoA. OPC8-CoA + FAD <=> trans-2-Enoyl-OPC8-CoA + FADH2 (R07888, EC 1.3.3.6). Catalysed by acyl-CoA oxidase: ACOX3, ACOX1.
* 3-Oxo-OPC8-CoA <=> OPC6-CoA. OPC6-CoA + Acetyl-CoA <=> CoA + 3-Oxo-OPC8-CoA (R07891, EC 2.3.1.16). Catalysed by acetyl-CoA acyltransferase 1: ACAA1.

The pathway described above: Metabolic pathways - Varanus komodoensis (Komodo dragon)
KEGG pathway vko01100
